One subsystem of KBase model GCF_000024985.1, a genome-scale metabolic model of Sphaerobacter thermophilus DSM 20745: 3 reactions and 2 genes.
The model file names no subsystems; reactions are grouped by the subsystem or pathway that their identifiers have in BiGG, VMH, KEGG or MetaCyc, so a group may be only a fragment of its pathway.

1. 1D-myo-Inositol 1-phosphate phosphohydrolase, EC 3.1.3.25
   H2O + Inositol 1-phosphate → Phosphate + L-Inositol  (cytosol)
   Genes: STHE_RS04595

2. myo-Inositol-1-phosphate synthase
   Inositol 1-phosphate ⇌ D-glucose-6-phosphate  (cytosol)
   Genes: STHE_RS08690

3. 1D-myo-Inositol 4-phosphate phosphohydrolase, EC 3.1.3.25
   H2O + Inositol 4-phosphate → Phosphate + L-Inositol  (cytosol)
   Genes: STHE_RS04595

Genes: STHE_RS04595, STHE_RS08690

Subsystem: Inositol phosphate metabolism